A KEGG organism pathway
Organism: Staphylococcus sp. NRL 16/872 (Prokaryotes > Bacteria > Bacilli > Staphylococcus)
Genes are placed on KEGG's reference pathway by orthology. The organism may not use every step.
Only part of this genome's gene assignments is listed here.

## Reactions
* (R)-Mevalonate => (R)-5-Phosphomevalonate. ATP + (R)-Mevalonate <=> ADP + (R)-5-Phosphomevalonate (R02245, EC 2.7.1.36). Catalysed by mevalonate kinase: mvk (MT340_011035).

The pathway described above: Terpenoid backbone biosynthesis - Staphylococcus sp. NRL 16/872
KEGG pathway staz00900
Class: Metabolism > Metabolism of terpenoids and polyketides

Terpenoids, also known as isoprenoids, are a large class of natural products consisting of isoprene (C5) units. There are two biosynthetic pathways, the mevalonate pathway and the non-mevalonate pathway or the MEP/DOXP pathway, for the terpenoid building blocks: isopentenyl diphosphate (IPP) and dimethylallyl diphosphate (DMAPP). The action of prenyltransferases then generates higher-order building blocks: geranyl diphosphate (GPP), farsenyl diphosphate (FPP), and geranylgeranyl diphosphate (GGPP), which are the precursors of monoterpenoids (C10), sesquiterpenoids (C15), and diterpenoids (C20), respectively. Condensation of these building blocks gives rise to the precursors of sterols (C30) and carotenoids (C40). The MEP/DOXP pathway is absent in higher animals and fungi, but in green plants the MEP/DOXP and mevalonate pathways co-exist in separate cellular compartments. The MEP/DOXP pathway, operating in the plastids, is responsible for the formation of essential oil monoterpenes and linalyl acetate, some sesquiterpenes, diterpenes, and carotenoids and phytol. The mevalonate pathway, operating in the cytosol, gives rise to triterpenes, sterols, and most sesquiterpenes.
